Stilbenoid, diarylheptanoid and gingerol biosynthesis in Lactobacillus sakei subsp. sakei (strain 23K)
Subsystem of Path2Models BMID000000140363, a genome-scale metabolic model of Lactobacillus sakei subsp. sakei (strain 23K). It holds 1 reaction and 2 genes.
The model assigns no subsystems; reactions are grouped by the KEGG pathway of their KEGG reaction, so a group may be only a fragment of its pathway. Arrows are two-way because the pipeline did not curate directions.

1. R04257, EC 1.14.-.-
   piceatannol <=> trans-resveratrol  (intracellular)
   Genes: LSA1182 or LSA1183_c
   KEGG R04257